Glycolysis/gluconeogenesis in Campylobacter coli LMG 23336
Subsystem of AGORA2 Campylobacter coli LMG 23336, a genome-scale metabolic model of Campylobacter coli LMG 23336, version 2.01. It holds 20 reactions and 21 genes.

reaction | equation | compartment | EC | gene rule | PMID
alcohol dehydrogenase (ethanol) | Ethanol + NAD+ ⇌ Acetaldehyde + H+ + NADH | cytosol | 1.1.1.1, 1.1.1.71 | (WP_002830540.1 or CCO76_RS06315) or (WP_002830540.1 or CCO76_RS06315) | -
Aldehyde Dehydrogenase (Acetaldehyde, NAD) | Acetaldehyde + H2O + NAD+ → Acetate + 2 H+ + NADH | cytosol | 1.2.1.3, 1.2.1.5 | aldA [WP_002779469.1] | -
Acetyl Coenzyme A Synthetase | Acetate + ATP + CoA → Acetyl-CoA + AMP + Diphosphate | cytosol | 6.2.1.1 | WP_002795122.1 or CCO76_RS01860 or CCO76_RS06380 | -
Enolase | D-Glycerate 2-phosphate ⇌ H2O + Phosphoenolpyruvate | cytosol | 4.2.1.11 | 887303.3.4_3.peg | -
Pyruvate Kinase | ADP + H+ + Phosphoenolpyruvate → ATP + Pyruvate | cytosol | 2.7.1.40 | 887303.3.159_36.peg | -
L-Lactate Dehydrogenase | L-lactate + NAD+ ⇌ H+ + NADH + Pyruvate | cytosol | 1.1.1.27 | CCO76_RS02640 or CCO76_RS02640 | -
Fructose-Bisphosphate Aldolase | D-Fructose 1,6-bisphosphate ⇌ Dihydroxyacetone phosphate + Glyceraldehyde 3-phosphate | cytosol | 4.1.2.13 | 887303.3.976_5.peg | -
Triose-Phosphate Isomerase | Dihydroxyacetone phosphate ⇌ Glyceraldehyde 3-phosphate | cytosol | 5.3.1.1 | 887303.3.228_45.peg | -
Glyceraldehyde-3-Phosphate Dehydrogenase | Glyceraldehyde 3-phosphate + NAD+ + phosphate ⇌ 3-Phospho-D-glyceroyl phosphate + H+ + NADH | cytosol | 1.2.1.12, 1.2.1.59 | 887303.3.226_11.peg | -
Diphosphoglyceromutase | 3-Phospho-D-glyceroyl phosphate ⇌ 2,3-bisphosphonato-D-glycerate(5-) + H+ | cytosol | 5.4.2.4 | CCO76_RS07430 | -
D-Glyceraldehyde-3-phosphate:NADP+ oxidoreductase(phosphorylating) | Glyceraldehyde 3-phosphate + NADP+ + phosphate ⇌ 3-Phospho-D-glyceroyl phosphate + H+ + NADPH | cytosol | 1.2.1.13, 1.2.1.59 | 887303.3.662_12.peg | -
Phosphoglycerate Kinase | 3-Phospho-D-glycerate + ATP ⇌ 3-Phospho-D-glyceroyl phosphate + ADP | cytosol | 2.7.2.3 | 887303.3.227_30.peg | -
Fructose-Bisphosphatase | D-Fructose 1,6-bisphosphate + H2O → D-Fructose 6-phosphate + phosphate | cytosol | 3.1.3.11 | 887303.3.1307_8.peg | -
beta-D-Glucose 6-phosphate ketol-isomerase | beta-D-glucose 6-phosphate ⇌ D-Fructose 6-phosphate | cytosol | 5.3.1.9 | WP_002790614.1 or CCO76_RS06390 | -
Glucose-6-Phosphate Isomerase | D-Glucose 6-phosphate ⇌ D-Fructose 6-phosphate | cytosol | 5.3.1.9 | 887303.3.432_27.peg | -
Phosphofructokinase | ATP + D-Tagatose 6-phosphate → ADP + H+ + D-Tagatose 1,6-biphosphate | cytosol | 2.7.1.11 | WP_002790135.1 | -
Phosphoglycerate Mutase | D-Glycerate 2-phosphate ⇌ 3-Phospho-D-glycerate | cytosol | 5.4.2.1, 5.4.2.11, 5.4.2.12 | 887303.3.502_34.peg | -
Phosphoglucomutase | D-Glucose 1-phosphate ⇌ D-Glucose 6-phosphate | cytosol | 5.4.2.2, 5.4.2.5, 5.4.2.8 | CCO76_RS07430 | -
alpha-D-Glucose 6-phosphate ketol-isomerase | D-Glucose 6-phosphate ⇌ beta-D-glucose 6-phosphate | cytosol | 5.3.1.9 | CCO76_RS06390 or WP_002790614.1 | -
D-Glyceraldehyde:NAD+ Oxidoreductase Ec:1.2.1.3 | D-Glyceraldehyde + H2O + NAD+ ⇌ D-glycerate + 2 H+ + NADH | cytosol | 1.2.1.3 | aldA [WP_002779469.1] | -